filtered-Reactions.tbl (DriesClose/Validation-PaRMMoSaHN): 5-aminoimidazole ribonucleotide biosynthesis II
Organism: an organism or community that the file does not name
4 reactions and 5 genes.

reaction | equation | compartment | EC | gene rule | PMID
rxn00790_c0: 5-phosphoribosylamine:diphosphate phospho-alpha-D-ribosyltransferase (glutamate-amidating) | H2O + L-Glutamine + PRPP => PPi + H+ + L-Glutamate + 5-Phosphoribosylamine | cytosol | 2.4.2.14 | KDHFCO_05105 | -
rxn02895_c0: 5-Phospho-D-ribosylamine:glycine ligase (ADP-forming) | ATP + Glycine + 5-Phosphoribosylamine => Phosphate + H+ + ADP + GAR | cytosol | 6.3.4.13, 6.3.1.3 | KDHFCO_05235 | -
rxn03084_c0: 5'-Phosphoribosylformylglycinamide:L-glutamine amido-ligase (ADP-forming) | H2O + ATP + L-Glutamine + N-Formyl-GAR => Phosphate + H+ + ADP + L-Glutamate + 5'-Phosphoribosylformylglycinamidine | cytosol | 6.3.5.3 | KDHFCO_05095 and KDHFCO_05100 | -
rxn02937_c0: 2-(Formamido)-N1-(5-phosphoribosyl)acetamidine cyclo-ligase (ADP-forming) | ATP + 5'-Phosphoribosylformylglycinamidine => Phosphate + H+ + ADP + AIR | cytosol | 6.3.3.1 | KDHFCO_05165 | -